One subsystem of Methanosarcina_barkeri_str__Fusaro_SEED_model (Waschina/gapseqEval), a genome-scale metabolic model of Methanosarcina barkeri: 3 reactions and 4 genes.
The model file names no subsystems; reactions are grouped by the subsystem or pathway that their identifiers have in BiGG, VMH, KEGG or MetaCyc, so a group may be only a fragment of its pathway.

reaction | equation | compartment | EC | gene rule | PMID
glycerol NAD plus 2 oxidoreductase | NAD + Glycerol <-> NADH + H+ + Glycerone | cytosol_0 | 1.1.1.6 | (fig|269797.17.peg.2399 or fig|269797.17.peg.1683) or (fig|269797.17.peg.2399 or fig|269797.17.peg.1683) | -
Glycerol:NAD+ oxidoreductase | NAD + Glycerol <-> NADH + H+ + D-Glyceraldehyde | cytosol_0 | 1.1.1.-, 1.1.1.1, 1.1.1.21 | fig|269797.17.peg.925 | -
D-Glyceraldehyde:NAD+ oxidoreductase | H2O + NAD + D-Glyceraldehyde -> NADH + 2 H+ + Glycerate | cytosol_0 | 1.2.1.3 | fig|269797.17.peg.2838 | -

Genes: fig|269797.17.peg.2399, fig|269797.17.peg.1683, fig|269797.17.peg.925, fig|269797.17.peg.2838

Subsystem: Glycerolipid metabolism